A KEGG organism pathway
Organism: Microbacterium sp. XT11 (Prokaryotes > Bacteria > Actinomycetota > Microbacterium)
Projected from a reference pathway through KEGG orthologs, so not all of it need apply to this organism.
Only part of this genome's gene assignments is listed here.

[Genes]
* AB663_002754: hypothetical protein [K02316; EC 2.7.7.101]
* AB663_002508: DNA polymerase I [K02335; EC 2.7.7.7]
* AB663_002890: DNA polymerase III subunit alpha [K02337; EC 2.7.7.7]
* AB663_000859: DNA polymerase III subunit beta [K02338; EC 2.7.7.7]
* AB663_002785: DNA polymerase III subunit delta [K02340; EC 2.7.7.7]
* AB663_000024: DNA polymerase III subunit delta' [K02341; EC 2.7.7.7]
* AB663_001505: hypothetical protein [K03546]
* AB663_001504: hypothetical protein [K03547]
* AB663_002569: hypothetical protein [K03550]
* AB663_001250: ATP-dependent DNA helicase RecQ [K03654; EC 5.6.2.4]
* AB663_002360: hypothetical protein [K03655; EC 5.6.2.4]
* AB663_001654: ATP-dependent DNA helicase II [K03657; EC 5.6.2.4]
* AB663_001981: hypothetical protein [K03657; EC 5.6.2.4]
* AB663_002528: hypothetical protein [K04066; EC 5.6.2.4]

Name of this pathway: Homologous recombination - Microbacterium sp. XT11
KEGG pathway mix03440
Class: Genetic Information Processing > Replication and repair
